SRR9274844.asm1 (Gibbons-Lab/2021_microbiome_course_data): Galactose metabolism
Organism: an organism or community that the file does not name
7 reactions and 9 genes.
The model file names no subsystems; reactions are grouped by the subsystem or pathway that their identifiers have in BiGG, VMH, KEGG or MetaCyc, so a group may be only a fragment of its pathway.

1. Galactose-6-phosphate isomerase (GAL6PI)
   D-Galactose 6-phosphate <=> D-Tagatose 6-phosphate  (cytosol)
   Genes: k141_587_38

2. CT6PT
   CTP + D-Tagatose 6-phosphate => CDP + H+ + D-Tagatose 1,6-biphosphate  (cytosol)
   Genes: k141_1_13

3. IT6PT
   ITP + D-Tagatose 6-phosphate => H+ + IDP + D-Tagatose 1,6-biphosphate  (cytosol)
   Genes: k141_1469_35 or k141_587_14

4. UT6PT
   D-Tagatose 6-phosphate + UTP => H+ + D-Tagatose 1,6-biphosphate + UDP  (cytosol)
   Genes: k141_1_13

5. Aldose 1-epimerase (galactose) (GALM2), EC 5.1.3.3
   Beta D-Galactose => D-Galactose  (cytosol)
   Genes: k141_21_127 or k141_88_8

6. Galactose 1 phosphate uridylyltransferase (GALT), EC 2.7.7.10, 2.7.7.64
   Alpha-D-Galactose 1-phosphate + H+ + UTP <=> Diphosphate + UDPgalactose  (cytosol)
   Genes: k141_1684_94 or k141_77_45

7. Raffinose galactohydrolase (RAFGH), EC 3.2.1.22
   H2O + Raffinose => D-Galactose + Sucrose  (cytosol)
   Genes: k141_1491_98